Cardiolipin Biosynthesis CL(18:1(11Z)/18:1(9Z)/22:6(4Z,7Z,10Z,13Z,16Z,19Z)/18:2(9Z,12Z)) (SMP0078865, PW079881)

Organism: Bos taurus
Category: Metabolic

Summary
Cardiolipin (CL) is an important component of the inner mitochondrial membrane where it constitutes about 20% of the total lipid composition. It is essential for the optimal function of numerous enzymes that are involved in mitochondrial energy metabolism. (Wikipedia) Cardiolipin biosynthesis occurs mainly in the mitochondria, but there also exists an alternative synthesis route for CDP-diacylglycerol that takes place in the endoplasmic reticulum. This second route may supplement this pathway. All membrane-localized enzymes are coloured dark green in the image. First, dihydroxyacetone phosphate (or glycerone phosphate) from glycolysis is used by the cytosolic enzyme glycerol-3-phosphate dehydrogenase [NAD(+)] to synthesize sn-glycerol 3-phosphate. Second, the mitochondrial outer membrane enzyme glycerol-3-phosphate acyltransferase esterifies an acyl-group to the sn-1 position of sn-glycerol 3-phosphate to form 1-acyl-sn-glycerol 3-phosphate (lysophosphatidic acid or LPA). Third, the enzyme 1-acyl-sn-glycerol-3-phosphate acyltransferase converts LPA into phosphatidic acid (PA or 1,2-diacyl-sn-glycerol 3-phosphate) by esterifying an acyl-group to the sn-2 position of the glycerol backbone. PA is then transferred to the inner mitochondrial membrane to continue cardiolipin synthesis. Fourth, magnesium-dependent phosphatidate cytidylyltransferase catalyzes the conversion of PA into CDP-diacylglycerol. Fifth, CDP-diacylglycerol--glycerol-3-phosphate 3-phosphatidyltransferase synthesizes phosphatidylglycerophosphate (PGP). Sixth, phosphatidylglycerophosphatase and protein-tyrosine phosphatase dephosphorylates PGP to form phosphatidylglycerol (PG). Last, cardiolipin synthase catalyzes the synthesis of cardiolipin by transferring a phosphatidyl group from a second CDP-diacylglycerol to PG. It requires a divalent metal cation cofactor.

Proteins
Glycerol-3-phosphate dehydrogenase [NAD(+)], cytoplasmic (GPD1, Q5EA88); Phosphatidate cytidylyltransferase 2 (CDS2, A0JNC1); Dihydroxyacetone phosphate acyltransferase (GNPAT, A4IF87); CDP-diacylglycerol--glycerol-3-phosphate 3-phosphatidyltransferase, mitochondrial (PGS1, Q2KJ28); CRLS1 protein (CRLS1, A5PJS7); Protein tyrosine phosphatase, mitochondrial 1 (PTPMT1, Q2NKZ7); 1-acyl-sn-glycerol-3-phosphate acyltransferase delta (AGPAT4, Q5E9R2)

Metabolites
CDP-DG(18:1(11Z)/18:1(9Z)); CDP-DG(22:6(4Z,7Z,10Z,13Z,16Z,19Z)/18:2(9Z,12Z)); CL(18:1(11Z)/18:1(9Z)/22:6(4Z,7Z,10Z,13Z,16Z,19Z)/18:2(9Z,12Z)); Coenzyme A; Cytidine monophosphate; Cytidine triphosphate; Dihydroxyacetone phosphate; Glycerol 3-phosphate; Hydrogen Ion; LPA(18:1(11Z)/0:0); NAD; NADH; Oleoyl-CoA; PA(18:1(11Z)/18:1(9Z)); PG(18:1(11Z)/18:1(9Z)); PGP(18:1(11Z)/18:1(9Z)); Phosphate; Pyrophosphate; Water; cis-Vaccenoyl-CoA

Steps
1. NADH + Dihydroxyacetone phosphate + Hydrogen Ion => NAD + Glycerol 3-phosphate; catalysed by Glycerol-3-phosphate dehydrogenase [NAD(+)], cytoplasmic (GPD1)
2. Glycerol 3-phosphate + cis-Vaccenoyl-CoA => Coenzyme A + LPA(18:1(11Z)/0:0); catalysed by Dihydroxyacetone phosphate acyltransferase (GNPAT)
3. Oleoyl-CoA + LPA(18:1(11Z)/0:0) => Coenzyme A + PA(18:1(11Z)/18:1(9Z)); catalysed by 1-acyl-sn-glycerol-3-phosphate acyltransferase delta (AGPAT4)
4. Transport: PA(18:1(11Z)/18:1(9Z)) [Mitochondrial Outer Membrane] => PA(18:1(11Z)/18:1(9Z)) [Mitochondrial Inner Membrane]
5. Cytidine triphosphate + PA(18:1(11Z)/18:1(9Z)) => CDP-DG(18:1(11Z)/18:1(9Z)) + Pyrophosphate; catalysed by Phosphatidate cytidylyltransferase 2 (CDS2); EC 2.7.7.41
6. CDP-DG(18:1(11Z)/18:1(9Z)) + Glycerol 3-phosphate => Cytidine monophosphate + PGP(18:1(11Z)/18:1(9Z)); catalysed by CDP-diacylglycerol--glycerol-3-phosphate 3-phosphatidyltransferase, mitochondrial (PGS1); EC 2.7.8.5
7. PGP(18:1(11Z)/18:1(9Z)) + Water => PG(18:1(11Z)/18:1(9Z)) + Phosphate; catalysed by Protein tyrosine phosphatase, mitochondrial 1 (PTPMT1)
8. CDP-DG(22:6(4Z,7Z,10Z,13Z,16Z,19Z)/18:2(9Z,12Z)) + PG(18:1(11Z)/18:1(9Z)) => CL(18:1(11Z)/18:1(9Z)/22:6(4Z,7Z,10Z,13Z,16Z,19Z)/18:2(9Z,12Z)) + Cytidine monophosphate; catalysed by CRLS1 protein (CRLS1)

Linked pathways
Glycolysis via Dihydroxyacetone phosphate